Path2Models BMID000000141128: Naphthalene degradation
Organism: Pantoea sp. (strain At-9b)
2 reactions and 3 genes.
The model assigns no subsystems; reactions are grouped by the KEGG pathway of their KEGG reaction, so a group may be only a fragment of its pathway. Arrows are two-way because the pipeline did not curate directions.

1. 1-hydroxymethylnaphthalene:NAD+ oxidoreductase (MNXR16994_i), EC 1.1.1.1
   H(+) + NADH(2-) + 1-naphthaldehyde ⇌ (1-naphthyl)methanol + NAD(+)  (intracellular)
   Genes: Pat9b_0932 or Pat9b_2178 or Pat9b_2644

2. (2-naphthyl)methanol:NAD+ oxidoreductase (MNXR12173_i), EC 1.1.1.1, 1.1.1.90
   H(+) + NADH(2-) + 2-naphthaldehyde ⇌ (2-naphthyl)methanol + NAD(+)  (intracellular)
   Genes: Pat9b_0932 or Pat9b_2178 or Pat9b_2644

Genes: Pat9b_0932, Pat9b_2178, Pat9b_2644